One subsystem of YT_bin_21_pep (JianfengLiu1/Biohydrogen_GEMs_iMeta), a genome-scale metabolic model of an organism or community that the file does not name: 7 reactions and 6 genes.
The model file names no subsystems; reactions are grouped by the subsystem or pathway that their identifiers have in BiGG, VMH, KEGG or MetaCyc, so a group may be only a fragment of its pathway.

- Acetaldehyde + Acetyl-CoA + H+ + NADH ⇌ S-acetoin + CoA + NAD+ in the cytosol. AAAN, encoded by YT_bin_21_GM000897.
- Diacetyl + NADH + H+ → R Acetoin + NAD+ in the cytosol. ACTD_1, encoded by YT_bin_21_GM001177.
- ATP + Butyrate (n-C4:0) ⇌ ADP + Butanoyl phosphate in the cytosol. Butyrate kinase (EC 2.7.2.7), no gene assigned.
- Butanoyl-CoA + Phosphate ⇌ Butanoyl phosphate + CoA in the cytosol. Phosphate butyryltransferase (EC 2.3.1.19), encoded by YT_bin_21_GM000313 or YT_bin_21_GM001041 or YT_bin_21_GM001042.
- CO2 + H2O ⇌ H+ + Bicarbonate in the cytosol. HCO3 equilibration reaction (EC 4.2.1.1), spontaneous (no gene).
- Diacetyl + NADH + H+ → S-acetoin + NAD+ in the cytosol. SAOR, encoded by YT_bin_21_GM001177.
- Crotonoyl-CoA + H+ + NADPH → Butanoyl-CoA + NADP+ in the cytosol. T2ECR, encoded by YT_bin_21_GM000907.

Subsystem: Butanoate metabolism